Membrane Lipid Metabolism in Mycobacterium tuberculosis H37Rv
Subsystem of Mycobacterium tuberculosis H37Rv (matthiaskoenig/cy3sbml), a genome-scale metabolic model of Mycobacterium tuberculosis H37Rv. It holds 3 reactions.
The model file names no subsystems; reactions are grouped by the subsystem or pathway that their identifiers have in BiGG, VMH, KEGG or MetaCyc, so a group may be only a fragment of its pathway.

1. acetyl-CoA carboxylase, EC 6.4.1.2
   Acetyl-CoA + ATP + Bicarbonate <=> Malonyl-CoA + H+ + ADP + Phosphate  (cytosol)

2. Malonyl-CoA-ACP transacylase, EC 2.3.1.-, 2.3.1.0, 2.3.1.39
   Malonyl-CoA + acyl carrier protein <=> CoA + Malonyl-[acyl-carrier protein]  (cytosol)

3. acetyl-CoA C-acetyltransferase, EC 2.3.1.9
   2 Acetyl-CoA <=> CoA + Acetoacetyl-CoA  (cytosol)